KBase model GCF_000284075.1: Transport
Organism: Rickettsia rhipicephali str. 3-7-female6-CWPP
15 reactions and 12 genes.
The model file names no subsystems; reactions are grouped by the subsystem or pathway that their identifiers have in BiGG, VMH, KEGG or MetaCyc, so a group may be only a fragment of its pathway.

1. glycerol-3-phosphate transport in via proton symport (rxn05578_c0)
   H+ [extracellular space] + Glycerol-3-phosphate [extracellular space] ⇌ H+ [cytosol] + Glycerol-3-phosphate [cytosol]
   Genes: MCC_RS00920

2. cytochrome oxidase bo3 (ubiquinol-8: 2.5 protons) (rxn10113_c0)
   0.5 O2 [cytosol] + 2.5 H+ [cytosol] + Ubiquinol-8 [cytosol] → H2O [cytosol] + 2.5 H+ [extracellular space] + Ubiquinone-8 [cytosol]
   Genes: (MCC_RS02030 and MCC_RS02025) or MCC_RS01390 or (MCC_RS02415 and MCC_RS02420)

3. cobalt transport in/out via permease (no H+) (rxn10474_c0)
   Co2+ [cytosol] ⇌ Co2+ [extracellular space]
   Genes: MCC_RS05360

4. cytochrome-c oxidase (H+/e- = 2) (rxn10043_c0), EC 1.9.3.1
   0.5 O2 [cytosol] + 6 H+ [cytosol] + 2 Cytochrome c2+ [cytosol] ⇌ H2O [cytosol] + 4 H+ [extracellular space] + 2 Cytochrome c3+ [cytosol]
   Genes: MCC_RS01775 and MCC_RS03450 and MCC_RS03445

5. Biotin ABC transporter (rxn05223_c0)
   H2O [cytosol] + ATP [cytosol] + BIOT [extracellular space] → ADP [cytosol] + Phosphate [cytosol] + H+ [cytosol] + BIOT [cytosol]
   Genes: MCC_RS04075

6. O2 transport via diffusion (rxn05468_c0)
   O2 [extracellular space] ⇌ O2 [cytosol]

7. CO2 transporter via diffusion (rxn05467_c0)
   CO2 [extracellular space] ⇌ CO2 [cytosol]

8. Copper transport via ABC system (rxn10481_c0)
   H2O [cytosol] + ATP [cytosol] + Cu2+ [extracellular space] → ADP [cytosol] + Phosphate [cytosol] + Cu2+ [cytosol] + H+ [cytosol]

9. Ammonia transport via diffusion (rxn05466_c0)
   NH3 [extracellular space] → NH3 [cytosol]

10. chlorideion transport out via diffusion (rxn10473_c0)
   Cl- [extracellular space] → Cl- [cytosol]

11. sulfate transport in via proton symport (rxn05651_c0), EC 2.A.53.-.-
   Sulfate [extracellular space] + H+ [extracellular space] → Sulfate [cytosol] + H+ [cytosol]

12. Mg2+-importing ATPase (rxn10571_c0), EC 3.6.3.2, 7.2.2.m
   H2O [cytosol] + ATP [cytosol] + Mg [extracellular space] → ADP [cytosol] + Phosphate [cytosol] + H+ [cytosol] + Mg [cytosol]

13. magnesium transport in/out via permease (no H+) (rxn05616_c0), EC 1.A.35.-.-
   Mg [cytosol] ⇌ Mg [extracellular space]
   Genes: MCC_RS05360

14. EX_pro_L_e (rxn10945_c0)
   L-Proline [cytosol] ⇌ L-Proline [extracellular space]
   Genes: MCC_RS05550

15. L-proline transport in via proton symport (rxn05638_c0)
   H+ [extracellular space] + L-Proline [extracellular space] ⇌ H+ [cytosol] + L-Proline [cytosol]
   Genes: MCC_RS05550